SRR9221938.asm1 (Gibbons-Lab/2021_microbiome_course_data): Fatty acid activation
Organism: an organism or community that the file does not name
5 reactions and 2 genes.
The model file names no subsystems; reactions are grouped by the subsystem or pathway that their identifiers have in BiGG, VMH, KEGG or MetaCyc, so a group may be only a fragment of its pathway.

- ATP + CoA + Hexadecanoate (n-C16:0) => AMP + Palmitoyl-CoA (n-C16:0CoA) + Diphosphate in the cytosol. Fatty acid  CoA ligase  hexadecanoate (EC 6.2.1.3), encoded by k141_178_80 or k141_216_1.
- ATP + CoA + Hexadecenoate (n-C16:1) => AMP + Hexadecenoyl-CoA (n-C16:1CoA) + Diphosphate in the cytosol. Fatty acid  CoA ligase  hexadecenoate, encoded by k141_178_80 or k141_216_1.
- ATP + CoA + Octadecanoate (n-C18:0) => AMP + Diphosphate + Stearoyl-CoA (n-C18:0CoA) in the cytosol. Fatty acid  CoA ligase  octadecanoate (EC 6.2.1.3), encoded by k141_178_80.
- ATP + CoA + Octadecenoate (n-C18:1) => AMP + Octadecenoyl-CoA (n-C18:1CoA) + Diphosphate in the cytosol. Fatty acid  CoA ligase  octadecenoate, encoded by k141_178_80 or k141_216_1.
- ATP + CoA + Octanoate (n-C8:0) => AMP + Octanoyl-CoA (n-C8:0CoA) + Diphosphate in the cytosol. Fatty-acid--CoA ligase (octanoate) (EC 6.2.1.3), encoded by k141_178_80.

Genes: k141_178_80, k141_216_1